# De Novo Triacylglycerol Biosynthesis TG(18:1(11Z)/18:3(6Z,9Z,12Z)/18:1(9Z)) (SMP0154870)

Organism: Bos taurus
Category: Metabolite Pathway / Metabolic
Propagated by homology from SMP0021940

## Description
A triglyceride (TG, triacylglycerol, TAG, or triacylglyceride) is an ester derived from glycerol and three fatty acids. Triglycerides are the main constituents of body fat in humans and other animals, as well as vegetable fat. They are also present in the blood to enable the bidirectional transference of adipose fat and blood glucose from the liver, and are a major component of human skin oils. (Wikipedia) De novo biosynthesis of triglycerides is also known as the phosphatidic acid pathway, and it is mainly associated with the liver and adipose tissue. All membrane-localized enzymes are coloured dark green in the image. First, dihydroxyacetone phosphate (or glycerone phosphate) from glycolysis is used by the cytosolic enzyme glycerol-3-phosphate dehydrogenase [NAD(+)] to synthesize sn-glycerol 3-phosphate. Second, the mitochondrial outer membrane enzyme glycerol-3-phosphate acyltransferase esterifies an acyl-group to the sn-1 position of sn-glycerol 3-phosphate to form 1-acyl-sn-glycerol 3-phosphate (lysophosphatidic acid or LPA). The next three steps are localized to the endoplasmic reticulum membrane. The enzyme 1-acyl-sn-glycerol-3-phosphate acyltransferase converts LPA into phosphatidic acid (1,2-diacyl-sn-glycerol 3-phosphate) by esterifying an acyl-group to the sn-2 position of the glycerol backbone. Next, magnesium-dependent phosphatidate phosphatase catalyzes the conversion of phosphatidic acid into diacylglycerol. Last, the enzyme diacylglycerol O-acyltransferase synthesizes triacylglycerol from diacylglycerol and a fatty acyl-CoA.

## Proteins
Glycerol-3-phosphate dehydrogenase [NAD(+)], cytoplasmic (GPD1, Q5EA88)

## Metabolites
cis-Vaccenoyl-CoA; Coenzyme A; DG(18:1(11Z)/18:3(6Z,9Z,12Z)/0:0); Dihydroxyacetone phosphate; Glycerol 3-phosphate; Hydrogen Ion; LysoPA(18:1(11Z)/0:0); NAD; NADH; Oleoyl-CoA; PA(18:1(11Z)/18:3(6Z,9Z,12Z)); Phosphate; TG(18:1(11Z)/18:3(6Z,9Z,12Z)/18:1(9Z)); Water; γ-Linolenoyl-CoA

## Reactions among these elements
1. Dihydroxyacetone phosphate + NADH => Glycerol 3-phosphate + NAD; catalysed by Glycerol-3-phosphate dehydrogenase [NAD(+)], cytoplasmic (GPD1)
2. cis-Vaccenoyl-CoA + Glycerol 3-phosphate => Coenzyme A + LysoPA(18:1(11Z)/0:0); catalysed by Glycerol-3-phosphate acyltransferase (GNPAT), glycerol-3-phosphate acyltransferase
3. LysoPA(18:1(11Z)/0:0) + γ-Linolenoyl-CoA => Coenzyme A + PA(18:1(11Z)/18:3(6Z,9Z,12Z)); catalysed by 1-Acyl-sn-glycerol-3-phosphate acyltransferase (AGPAT1)
4. PA(18:1(11Z)/18:3(6Z,9Z,12Z)) + Water => DG(18:1(11Z)/18:3(6Z,9Z,12Z)/0:0) + Phosphate; catalysed by Phosphatidate phosphatase
5. DG(18:1(11Z)/18:3(6Z,9Z,12Z)/0:0) + Oleoyl-CoA => TG(18:1(11Z)/18:3(6Z,9Z,12Z)/18:1(9Z)) + Coenzyme A; catalysed by Diacylglycerol O-acyltransferase

## References
PMID 16305752, PMID 16276094, PMID 11860120, PMID 19393038, PMID 11827942, PMID 12077321